One subsystem of Lactobacillus sp. UBA5814 (Tjmoutinho/Lactobacillus), a genome-scale metabolic model of Lactobacillus sp. UBA5814: 4 reactions and 4 genes.
The model file names no subsystems; reactions are grouped by the subsystem or pathway that their identifiers have in BiGG, VMH, KEGG or MetaCyc, so a group may be only a fragment of its pathway.

1. Methylthioadenosine methylthioribohydrolase, EC 3.2.2.16, 3.2.2.9
   H2O + 5-Methylthioadenosine <-> Adenine + 5-Methylthio-D-ribose  (cytosol)
   Genes: 1946730_._3_._peg_._1038 and 1946730_._3_._peg_._1038

2. S-Adenosyl-L-homocysteine homocysteinylribohydrolase, EC 3.2.2.9
   H2O + S-Adenosyl-homocysteine <-> Adenine + S-Ribosylhomocysteine  (cytosol)
   Genes: 1946730_._3_._peg_._1038 and 1946730_._3_._peg_._1038

3. ATP:L-methionine S-adenosyltransferase, EC 2.5.1.6
   H2O + ATP + L-Methionine -> Phosphate + PPi + S-Adenosyl-L-methionine + H+  (cytosol)
   Genes: 1946730_._3_._peg_._496

4. 3-Mercaptolactate:NAD+ oxidoreductase, EC 1.1.1.27
   NAD + 3-Mercaptolactate <-> NADH + H+ + Mercaptopyruvate  (cytosol)
   Genes: 1946730_._3_._peg_._867 or 1946730_._3_._peg_._926

Subsystem: Cysteine and methionine metabolism